mevalonate pathway IV (archaea) in an organism or community that the file does not name
Subsystem of Fischerella-sp-NIES-3754 (paromita98/RECONSTRUCTION-OF-GENOME-SCALE-METABOLIC-MODEL), a genome-scale metabolic model of an organism or community that the file does not name. It holds 4 reactions and 2 genes.

1. Acetyl-CoA:acetyl-CoA C-acetyltransferase (rxn00178_c0), EC 2.3.1.16, 2.3.1.9
   2 Acetyl-CoA <-> CoA + Acetoacetyl-CoA  (cytosol)
   Genes: NZ_AP017305_1_1967934_1966762
   KEGG R00238; MetaNetX MNXR95194

2. Isopentenyl-diphosphate delta3-delta2-isomerase (rxn00830_c0), EC 5.3.3.2
   Isopentenyldiphosphate <-> DMAPP  (cytosol)
   Genes: NZ_AP017305_1_5694808_5693852
   KEGG R01123; MetaNetX MNXR100796

3. butanoyl-CoA:acetyl-CoA C-butanoyltransferase (rxn00874_c0), EC 2.3.1.9, 2.3.1.16
   Acetyl-CoA + Butyryl-CoA <-> CoA + 3-Oxohexanoyl-CoA  (cytosol)
   KEGG R01177; MetaNetX MNXR95196

4. Isopentenyl phosphate isomerase (rxn13773_c0), EC 5.3.3.2
   Isopentenyl phosphate <-> DMAP  (cytosol)
   Genes: NZ_AP017305_1_5694808_5693852